CLaspsy62_BM7 (cristalzucsd/Liberibacter): Riboflavin Metabolism
Organism: an organism or community that the file does not name
9 reactions and 5 genes.

reaction | equation | compartment | EC | gene rule | PMID
3,4-Dihydroxy-2-butanone-4-phosphate synthase | D-Ribulose 5-phosphate -> H+ + Formate + 3,4-dihydroxy-2-butanone 4-phosphate | unknownCompartment1 | 4.1.99.12 | VBICanLib130745_0266 | -
Riboflavin synthase | 3,4-dihydroxy-2-butanone 4-phosphate + 4-(1-D-Ribitylamino)-5-aminouracil -> 2 H2O + Phosphate + 6,7-Dimethyl-8-(1-D-ribityl)lumazine | unknownCompartment1 | 2.5.1.78, 2.5.1.9 | - | -
Riboflavin synthase | 2 6,7-Dimethyl-8-(1-D-ribityl)lumazine -> 4-(1-D-Ribitylamino)-5-aminouracil + Riboflavin | unknownCompartment1 | 2.5.1.9 | VBICanLib130745_0250 | -
Riboflavin kinase | ATP + Riboflavin -> H+ + ADP + FMN | unknownCompartment1 | 2.7.1.26 | VBICanLib130745_0776 | -
FMN adenylyltransferase | H+ + ATP + FMN -> Diphosphate + FAD | unknownCompartment1 | 2.7.7.2 | VBICanLib130745_0776 | -
GTP cyclohydrolase II | 3 H2O + GTP -> 2 H+ + Diphosphate + Formate + 2 5 Diamino 6 hydroxy 4 5 phosphoribosylamino pyrimidine | unknownCompartment1 | - | VBICanLib130745_0266 | -
Diaminohydroxyphosphoribosylaminopyrimidine deaminase | H+ + H2O + 2 5 Diamino 6 hydroxy 4 5 phosphoribosylamino pyrimidine -> Ammonium + 5-Amino-6-(5'-phosphoribosylamino)uracil | unknownCompartment1 | - | VBICanLib130745_0251 | -
5-amino-6-(5-phosphoribosylamino)uracil reductase | NADPH + H+ + 5-Amino-6-(5'-phosphoribosylamino)uracil -> NADP+ + 5-Amino-6-(5'-phosphoribitylamino)uracil | unknownCompartment1 | 1.1.1.193 | VBICanLib130745_0251 | -
Pyrimidine phosphatase | H2O + 5-Amino-6-(5'-phosphoribitylamino)uracil -> Phosphate + 4-(1-D-Ribitylamino)-5-aminouracil | unknownCompartment1 | 3.1.3.-, 3.1.3.104 | VBICanLib130745_0050 | -